A KEGG organism pathway
Organism: Sorangium cellulosum So ce56 (Prokaryotes > Bacteria > Myxococcota > Sorangium)
The steps and any description are KEGG's general ones. This genome's genes are matched to them by orthology.

Genes
- sce0190: RNA polymerase sigma factor [K03086]
- sce2611: RNA polymerase sigma factor [K03086]
- rpoD (sce4447): RNA polymerase sigma factor RpoD [K03086]
- sce7244: RNA polymerase sigma factor [K03086]
- rpoN (sce0033): RNA polymerase sigma-54 factor [K03092]
- sce0629: RNA polymerase sigma factor [K02405]
- sce1644: RNA polymerase sigma factor [K02405]
- sce5014: RNA polymerase sigma factor [K02405]
- sce6190: RNA polymerase sigma factor [K02405]

This pathway is Flagellar assembly - Sorangium cellulosum So ce56.
KEGG pathway scl02040
Class: Cellular Processes > Cell motility
